AGORA2 Bradyrhizobium japonicum USDA 6: Glycerophospholipid metabolism (part 1 of 2)
Organism: Bradyrhizobium japonicum USDA 6
170 reactions and 24 genes.

reaction | equation | compartment | EC | gene rule | PMID
AIHPDCOATA: 14-methyl-hexa-decanoyl-ACP[acyl-carrier-protein] transferase | 14-methyl-hexa-decanoyl-ACP + CoA ⇌ acyl carrier protein + fa12coa,Anteiso-C17:0 CoA Anteisoheptadecanoyl-CoA | cytosol | 2.3.1.180 | g.23376.CDS.6416 or g.23376.CDS.4946 | -
2MBCOATA: 2-methylbutanoyl-CoA[acyl-carrier-protein] transferase | 2-methylbutanoyl-CoA(4-) + acyl carrier protein ⇌ 2-methylbutanoyl-ACP,2-methylbutyryl-ACP + CoA | cytosol | 2.3.1.180 | g.23376.CDS.6416 or g.23376.CDS.4946 | -
AIPDCOATA: 12-methyl-tetra-decanoyl-ACP[acyl-carrier-protein] transferase | 12-methyl-tetra-decanoyl-ACP + CoA ⇌ acyl carrier protein + fa4coa,Anteiso-C15:0 CoA Anteisopentadecanoyl-CoA | cytosol | 2.3.1.180 | g.23376.CDS.6416 or g.23376.CDS.4946 | -
IBCOATA: 2-methylpropionyl-CoA[acyl-carrier-protein] transferase | acyl carrier protein + isobutyryl-CoA(4-) ⇌ 2-methylpropionyl-ACP,isobutyryl-ACP + CoA | cytosol | 2.3.1.180 | g.23376.CDS.4946 or g.23376.CDS.6416 | -
IHDCOATA: 14-methyl-pentadecanoyl-ACP[acyl-carrier-protein] transferase | 14-methyl-pentadecanoyl-ACP + CoA ⇌ acyl carrier protein + fa6coa,Iso-C16:0 CoA Isohexadecanoyl-CoA | cytosol | 2.3.1.180 | g.23376.CDS.6416 or g.23376.CDS.4946 | -
IHPDCOATA: 15-methyl-hexa-decanoyl-ACP[acyl-carrier-protein] transferase | 15-methyl-hexa-decanoyl-ACP + CoA ⇌ acyl carrier protein + fa11coa, Iso-C17:0 CoA Isoheptadecanoyl-CoA | cytosol | 2.3.1.180 | g.23376.CDS.6416 or g.23376.CDS.4946 | -
IPDCOATA: 13-methyl-tetra-decanoyl-ACP[acyl-carrier-protein] transferase | 13-methyl-tetra-decanoyl-ACP + CoA ⇌ acyl carrier protein + fa3coa,Iso-C15:0 CoA Isopentadecanoyl-CoA | cytosol | 2.3.1.180 | g.23376.CDS.4946 or g.23376.CDS.6416 | -
ITDCOATA: 12-methyl-tridecanoyl-ACP[acyl-carrier-protein] transferase | 12-methyl-tridecanoyl-ACP + CoA ⇌ acyl carrier protein + fa1coa,Iso-C14:0 CoA Isotetradecanoyl-CoA | cytosol | 2.3.1.180 | g.23376.CDS.4946 or g.23376.CDS.6416 | -
IVCOATA: 3-methylbutanoyl-CoA[acyl-carrier-protein] transferase | acyl carrier protein + Isovaleryl-CoA ⇌ 3-methylbutanoyl-ACP,isovaleryl-ACP + CoA | cytosol | 2.3.1.180 | g.23376.CDS.4946 or g.23376.CDS.6416 | -
PMTCOATA: hexadecanoyl-ACP[acyl-carrier-protein] transferase | CoA + Palmitoyl-ACP (n-C16:0ACP) ⇌ acyl carrier protein + Palmitoyl-CoA (n-C16:0CoA) | cytosol | 2.3.1.180 | g.23376.CDS.4946 or g.23376.CDS.6416 | -
STCOATA: stearyl-ACP[acyl-carrier-protein] transferase | CoA + Octadecanoyl-ACP (n-C18:0ACP) ⇌ acyl carrier protein + Stearoyl-CoA (n-C18:0CoA) | cytosol | 2.3.1.180 | g.23376.CDS.6416 or g.23376.CDS.4946 | -
TDCOATA: tetradecanoyl-ACP[acyl-carrier-protein] transferase | CoA + Myristoyl-ACP (n-C14:0ACP) ⇌ acyl carrier protein + Tetradecanoyl-CoA (n-C14:0CoA) | cytosol | 2.3.1.180 | g.23376.CDS.4946 or g.23376.CDS.6416 | -
G3PATI14: isotetradecanoyl-glycerol-3-phosphate O-acyltransferase | Glycerol 3-phosphate + H+ + fa1coa,Iso-C14:0 CoA Isotetradecanoyl-CoA → 1-isotetradecanoyl-sn-glycerol 3-phosphate (12-methyl-tridecanoyl, iso-C14) + CoA | cytosol | 2.3.1.15 | g.23376.CDS.4675 and g.23376.CDS.4378 | -
G3PATI15: isopentadecanoyl-glycerol-3-phosphate O-acyltransferase | Glycerol 3-phosphate + H+ + fa3coa,Iso-C15:0 CoA Isopentadecanoyl-CoA → 1-isopentadecanoyl-sn-glycerol 3-phosphate (13-methyl-tetradecanoyl, iso-C15) + CoA | cytosol | 2.3.1.15 | g.23376.CDS.4675 and g.23376.CDS.4378 | -
ACOAAGPATI17: isoheptadecanoyl-1-acylglycerol-3-phosphate O-acyltransferase | 1-isoheptadecanoyl-sn-glycerol 3-phosphate (15-methyl-hexadecanoyl, iso-C17) + fa11coa, Iso-C17:0 CoA Isoheptadecanoyl-CoA → CoA + 1,2-diisoheptadecanoyl-sn-glycerol 3-phosphate (15-methyl-hexadecanoyl, iso-C17) | cytosol | 2.3.1.51 | - | -
DASYNI17: isoheptadecanoyl-phosphatidate cytidylyltransferase | CTP + H+ + 1,2-diisoheptadecanoyl-sn-glycerol 3-phosphate (15-methyl-hexadecanoyl, iso-C17) → CDP-1,2-diisoheptadecanoylglycerol (15-methyl-hexadecanoyl, iso-C17) + Diphosphate | cytosol | 2.7.7.41 | g.23376.CDS.4406 | -
PGSAI17: isoheptadecanoyl-CDPdiacylglycerolsn-glycerol-3-phosphate 3-phosphatidyltransferase | CDP-1,2-diisoheptadecanoylglycerol (15-methyl-hexadecanoyl, iso-C17) + Glycerol 3-phosphate → CMP + H+ + Phosphatidylglycerophosphate (15-methyl-hexadecanoyl, iso-C17) | cytosol | 2.7.8.5 | g.23376.CDS.1654 or g.23376.CDS.5860 | -
PGPPI17: isoheptadecanoyl-Phosphatidylglycerophosphate phosphohydrolase | H2O + Phosphatidylglycerophosphate (15-methyl-hexadecanoyl, iso-C17) → Phosphatidylglycerol (15-methyl-hexadecanoyl, iso-C17) + phosphate | cytosol | 3.1.3.27 | g.23376.CDS.5795 | -
CLPNSI17: isoheptadecanoyl-cardiolipin synthase | 2 Phosphatidylglycerol (15-methyl-hexadecanoyl, iso-C17) ⇌ cardiolipin (15-methyl-hexadecanoyl, iso-C17) + Glycerol | cytosol | 2.7.8.- | g.23376.CDS.5048 | -
CLPNS140: myristoyl-cardiolipin synthase | 2 Phosphatidylglycerol (ditetradecanoyl, n-C14:0) ⇌ cardiolipin (tetratetradecanoyl, n-C14:0) + Glycerol | cytosol | 2.7.8.- | g.23376.CDS.5048 | -
CLPNS160: palmitoyl-cardiolipin synthase | 2 Phosphatidylglycerol (dihexadecanoyl, n-C16:0) ⇌ cardiolipin (tetrahexadecanoyl, n-C16:0) + Glycerol | cytosol | 2.7.8.- | g.23376.CDS.5048 | -
CLPNS180: stearoyl-cardiolipin synthase | 2 Phosphatidylglycerol (dioctadecanoyl, n-C18:0) ⇌ cardiolipin (tetraoctadecanoyl, n-C18:0) + Glycerol | cytosol | 2.7.8.- | g.23376.CDS.5048 | -
CLPNSAI15: anteisopentadecanoyl-cardiolipin synthase | 2 Phosphatidylglycerol (12-methyl-tetradecanoyl, anteiso-C15) ⇌ cardiolipin (12-methyl-tetradecanoyl, anteiso-C15) + Glycerol | cytosol | 2.7.8.- | g.23376.CDS.5048 | -
CLPNSAI17: anteisoheptadecanoyl-cardiolipin synthase | 2 Phosphatidylglycerol (14-methyl-hexadecanoyl, anteiso-C17) ⇌ cardiolipin (14-methyl-hexadecanoyl, anteiso-C17) + Glycerol | cytosol | 2.7.8.- | g.23376.CDS.5048 | -
CLPNSI14: isotetradecanoyl-cardiolipin synthase | 2 Phosphatidylglycerol (12-methyltridecanoyl, iso-C14) ⇌ cardiolipin (12-methyl-tridecanoyl, iso-C14) + Glycerol | cytosol | 2.7.8.- | g.23376.CDS.5048 | -
CLPNSI15: isopentadecanoyl-cardiolipin synthase | 2 Phosphatidylglycerol (13-methyltetradecanoyl, iso-C15) ⇌ cardiolipin (13-methyl-tetradecanoyl, iso-C15) + Glycerol | cytosol | 2.7.8.- | g.23376.CDS.5048 | -
CLPNSI16: isohexadecanoyl-cardiolipin synthase | 2 Phosphatidylglycerol (14-methylpentadecanoyl, iso-C16) ⇌ cardiolipin (14-methyl-pentadecanoyl, iso-C16) + Glycerol | cytosol | 2.7.8.- | g.23376.CDS.5048 | -
GLYK: Glycerol Kinase | ATP + Glycerol → ADP + Glycerol 3-phosphate + H+ | cytosol | 2.7.1.30 | g.23376.CDS.8167 | -
G3PAT120: glycerol-3-phosphate acyltransferase (C12:0) | Dodecanoyl-ACP (n-C12:0ACP) + Glycerol 3-phosphate → 1-acyl-sn-glycerol 3-phosphate(2-) + acyl carrier protein | cytosol | 2.3.1.15 | g.23376.CDS.4675 and g.23376.CDS.4378 | -
LPLIPAL1A120: Lysophospholipase L1 (2-acylglycerophosphotidate, n-C12:0) | 1-acyl-sn-glycerol 3-phosphate(2-) + H2O → laurate + Glycerol 3-phosphate + H+ | cytosol | 3.1.1.5 | g.23376.CDS.1765 or g.23376.CDS.2208 | -
G3PAT140: glycerol-3-phosphate acyltransferase (C14:0) | Glycerol 3-phosphate + Myristoyl-ACP (n-C14:0ACP) → 1-tetradecanoyl-sn-glycerol 3-phosphate + acyl carrier protein | cytosol | 2.3.1.15 | g.23376.CDS.4675 and g.23376.CDS.4378 | -
LPLIPAL1A140: Lysophospholipase L1 (2-acylglycerophosphotidate, n-C14:0) | 1-tetradecanoyl-sn-glycerol 3-phosphate + H2O → Glycerol 3-phosphate + H+ + tetradecanoate (n-C14:0) | cytosol | 3.1.1.5 | g.23376.CDS.2208 or g.23376.CDS.1765 | -
G3PAT141: glycerol-3-phosphate acyltransferase (C14:1) | Glycerol 3-phosphate + cis-tetradec-7-enoyl-[acyl-carrier protein] (n-C14:1) → 1-tetradec-7-enoyl-sn-glycerol 3-phosphate + acyl carrier protein | cytosol | 2.3.1.15 | g.23376.CDS.4378 and g.23376.CDS.4675 | -
LPLIPAL1A141: Lysophospholipase L1 (2-acylglycerophosphotidate, n-C14:1) | 1-tetradec-7-enoyl-sn-glycerol 3-phosphate + H2O → Glycerol 3-phosphate + H+ + tetradecenoate (n-C14:1) | cytosol | 3.1.1.5 | g.23376.CDS.1765 or g.23376.CDS.2208 | -
G3PAT160: glycerol-3-phosphate acyltransferase (C16:0) | Glycerol 3-phosphate + Palmitoyl-ACP (n-C16:0ACP) → 1-hexadecanoyl-sn-glycerol 3-phosphate + acyl carrier protein | cytosol | 2.3.1.15 | g.23376.CDS.4675 and g.23376.CDS.4378 | -
LPLIPAL1A160: Lysophospholipase L1 (2-acylglycerophosphotidate, n-C16:0) | 1-hexadecanoyl-sn-glycerol 3-phosphate + H2O → Glycerol 3-phosphate + H+ + Hexadecanoate (n-C16:0) | cytosol | 3.1.1.5 | g.23376.CDS.1765 or g.23376.CDS.2208 | -
G3PAT161: glycerol-3-phosphate acyltransferase (C16:1) | Glycerol 3-phosphate + cis-hexadec-9-enoyl-[acyl-carrier protein] (n-C16:1) → 1-hexadec-9-enoyl-sn-glycerol 3-phosphate + acyl carrier protein | cytosol | 2.3.1.15 | g.23376.CDS.4378 and g.23376.CDS.4675 | -
LPLIPAL1A161: Lysophospholipase L1 (2-acylglycerophosphotidate, n-C16:1) | 1-hexadec-9-enoyl-sn-glycerol 3-phosphate + H2O → Glycerol 3-phosphate + H+ + Hexadecenoate (n-C16:1) | cytosol | 3.1.1.5 | g.23376.CDS.1765 or g.23376.CDS.2208 | -
G3PAT180: glycerol-3-phosphate acyltransferase (C18:0) | Glycerol 3-phosphate + Octadecanoyl-ACP (n-C18:0ACP) → 1-octadecanoyl-sn-glycerol 3-phosphate + acyl carrier protein | cytosol | 2.3.1.15 | g.23376.CDS.4675 and g.23376.CDS.4378 | -
AGPAT180: 1-octadecanoyl-sn-glycerol 3-phosphate O-acyltransferase (n-C18:0) | 1-octadecanoyl-sn-glycerol 3-phosphate + Octadecanoyl-ACP (n-C18:0ACP) → acyl carrier protein + 1,2-dioctadecanoyl-sn-glycerol 3-phosphate | cytosol | 2.3.1.51 | - | -
DASYN180: CDP-diacylglycerol synthetase (n-C18:0) | CTP + H+ + 1,2-dioctadecanoyl-sn-glycerol 3-phosphate → CDP-1,2-dioctadecanoylglycerol + Diphosphate | cytosol | 2.7.7.41 | g.23376.CDS.4406 | -
PGSA180: Phosphatidylglycerol synthase (n-C18:0) | CDP-1,2-dioctadecanoylglycerol + Glycerol 3-phosphate → CMP + H+ + Phosphatidylglycerophosphate (dioctadecanoyl, n-C18:0) | cytosol | 2.7.8.5 | g.23376.CDS.5860 or g.23376.CDS.1654 | -
PGPP180: phosphatidylglycerol phosphate phosphatase (n-C18:0) | H2O + Phosphatidylglycerophosphate (dioctadecanoyl, n-C18:0) → Phosphatidylglycerol (dioctadecanoyl, n-C18:0) + phosphate | cytosol | 3.1.3.27 | g.23376.CDS.5795 | -
PSSA180: Phosphatidylserine syntase (n-C18:0) | CDP-1,2-dioctadecanoylglycerol + L-serine → CMP + H+ + phosphatidylserine (dioctadecanoyl, n-C18:0) | cytosol | 2.7.8.8 | g.23376.CDS.5978 | -
PSD180: Phosphatidylserine decarboxylase (n-C18:0) | H+ + phosphatidylserine (dioctadecanoyl, n-C18:0) → CO2 + phosphatidylethanolamine (dioctadecanoyl, n-C18:0) | cytosol | 4.1.1.65 | g.23376.CDS.6642 | -
LPLIPAL1A180: Lysophospholipase L1 (2-acylglycerophosphotidate, n-C18:0) | 1-octadecanoyl-sn-glycerol 3-phosphate + H2O → Glycerol 3-phosphate + H+ + octadecanoate (n-C18:0) | cytosol | 3.1.1.5 | g.23376.CDS.1765 or g.23376.CDS.2208 | -
G3PAT181: glycerol-3-phosphate acyltransferase (C18:1) | Glycerol 3-phosphate + cis-octadec-11-enoyl-[acyl-carrier protein] (n-C18:1) → 1-octadec-11-enoyl-sn-glycerol 3-phosphate + acyl carrier protein | cytosol | 2.3.1.15 | g.23376.CDS.4378 and g.23376.CDS.4675 | -
LPLIPAL1A181: Lysophospholipase L1 (2-acylglycerophosphotidate, n-C18:1) | 1-octadec-11-enoyl-sn-glycerol 3-phosphate + H2O → Glycerol 3-phosphate + H+ + octadecenoate (n-C18:1) | cytosol | 3.1.1.5 | g.23376.CDS.2208 or g.23376.CDS.1765 | -
G3PATAI15: anteisopentadecanoyl-glycerol-3-phosphate O-acyltransferase | fa4coa,Anteiso-C15:0 CoA Anteisopentadecanoyl-CoA + Glycerol 3-phosphate + H+ → 1-anteisopentadecanoyl-sn-glycerol 3-phosphate (12-methyl-tetradecanoyl, anteiso-C15) + CoA | cytosol | 2.3.1.15 | g.23376.CDS.4675 and g.23376.CDS.4378 | -
G3PATAI17: anteisoheptadecanoyl-glycerol-3-phosphate O-acyltransferase | fa12coa,Anteiso-C17:0 CoA Anteisoheptadecanoyl-CoA + Glycerol 3-phosphate → 1-anteisoheptadecanoyl-sn-glycerol 3-phosphate (14-methyl-hexadecanoyl, anteiso-C17) + CoA | cytosol | 2.3.1.15 | g.23376.CDS.4675 and g.23376.CDS.4378 | -
ACOAAGPATAI17: anteisoheptadecanoyl-1-acylglycerol-3-phosphate O-acyltransferase | 1-anteisoheptadecanoyl-sn-glycerol 3-phosphate (14-methyl-hexadecanoyl, anteiso-C17) + fa12coa,Anteiso-C17:0 CoA Anteisoheptadecanoyl-CoA → CoA + 1,2-dianteisoheptadecanoyl-sn-glycerol 3-phosphate (14-methyl-hexadecanoyl, anteiso-C17) | cytosol | 2.3.1.51 | - | -
DASYNAI17: anteisoheptadecanoyl-phosphatidate cytidylyltransferase | CTP + H+ + 1,2-dianteisoheptadecanoyl-sn-glycerol 3-phosphate (14-methyl-hexadecanoyl, anteiso-C17) → CDP-1,2-dianteisoheptadecanoylglycerol (14-methyl-hexadecanoyl, anteiso-C17) + Diphosphate | cytosol | 2.7.7.41 | g.23376.CDS.4406 | -
PGSAAI17: anteisoheptadecanoyl-CDPdiacylglycerolsn-glycerol-3-phosphate 3-phosphatidyltransferase | CDP-1,2-dianteisoheptadecanoylglycerol (14-methyl-hexadecanoyl, anteiso-C17) + Glycerol 3-phosphate → CMP + H+ + Phosphatidylglycerophosphate (14-methyl-hexadecanoyl, anteiso-C17) | cytosol | 2.7.8.5 | g.23376.CDS.1654 or g.23376.CDS.5860 | -
PGPPAI17: anteisoheptadecanoyl-Phosphatidylglycerophosphate phosphohydrolase | H2O + Phosphatidylglycerophosphate (14-methyl-hexadecanoyl, anteiso-C17) → Phosphatidylglycerol (14-methyl-hexadecanoyl, anteiso-C17) + phosphate | cytosol | 3.1.3.27 | g.23376.CDS.5795 | -
PSSAAI17: anteisoheptadecanoyl-CDPdiacylglycerol-serine O-phosphatidyltransferase | CDP-1,2-dianteisoheptadecanoylglycerol (14-methyl-hexadecanoyl, anteiso-C17) + L-serine → CMP + H+ + Phosphatidylserine (14-methyl-hexadecanoyl, anteiso-C17) | cytosol | 2.7.8.8 | g.23376.CDS.5978 | -
PSDAI17: anteisoheptadecanoyl-phosphatidylserine decarboxylase | H+ + Phosphatidylserine (14-methyl-hexadecanoyl, anteiso-C17) → CO2 + Phosphatidylethanolamine (14-methyl-hexadecanoyl, anteiso-C17) | cytosol | 4.1.1.65 | g.23376.CDS.6642 | -
G3PATI16: isohexadecanoyl-glycerol-3-phosphate O-acyltransferase | Glycerol 3-phosphate + H+ + fa6coa,Iso-C16:0 CoA Isohexadecanoyl-CoA → 1-isohexadecanoyl-sn-glycerol 3-phosphate (14-methyl-pentadecanoyl, iso-C16) + CoA | cytosol | 2.3.1.15 | g.23376.CDS.4378 and g.23376.CDS.4675 | -
G3PATI17: isoheptadecanoyl-glycerol-3-phosphate O-acyltransferase | Glycerol 3-phosphate + fa11coa, Iso-C17:0 CoA Isoheptadecanoyl-CoA → 1-isoheptadecanoyl-sn-glycerol 3-phosphate (15-methyl-hexadecanoyl, iso-C17) + CoA | cytosol | 2.3.1.15 | g.23376.CDS.4675 and g.23376.CDS.4378 | -
G3PD1: Glycerol-3-Phosphate Dehydrogenase (NAD) | Glycerol 3-phosphate + NAD+ ⇌ Dihydroxyacetone phosphate + H+ + NADH | cytosol | 1.1.1.94 | g.23376.CDS.686 or g.23376.CDS.686 | -
ALKP: Alkaline Phosphatase | Dihydroxyacetone phosphate + H2O → glycerone + phosphate | cytosol | 3.1.3.1 | g.23376.CDS.890 or g.23376.CDS.817 | -
G3PD2: glycerol-3-phosphate dehydrogenase (NADP) | Glycerol 3-phosphate + NADP+ → Dihydroxyacetone phosphate + H+ + NADPH | cytosol | 1.1.1.94 | g.23376.CDS.686 or g.23376.CDS.686 | -
G3PD5: glycerol-3-phosphate dehydrogenase (ubiquinone-8) | Glycerol 3-phosphate + Ubiquinone-8 → Dihydroxyacetone phosphate + Ubiquinol-8 | cytosol | 1.1.99.5 | g.23376.CDS.7467 | -
G3PD6: glycerol-3-phosphate dehydrogenase (menaquinone-8) | Glycerol 3-phosphate + Menaquinone 8 → Dihydroxyacetone phosphate + Menaquinol 8 | cytosol | 1.1.99.5 | g.23376.CDS.7467 | -
G3PD7: glycerol-3-phosphate dehydrogenase (demethylmenaquinone-8) | 2-Demethylmenaquinone 8 + Glycerol 3-phosphate → 2-Demethylmenaquinol 8 + Dihydroxyacetone phosphate | cytosol | 1.1.99.5 | g.23376.CDS.7467 | -
G3PD8i: glycerol 3 phosphate dehydrogenase FAD irreversible | FAD + Glycerol 3-phosphate → Dihydroxyacetone phosphate + FADH2 | cytosol | - | g.23376.CDS.7467 or g.23376.CDS.2570 | -
PGSA120: Phosphatidylglycerol synthase (n-C12:0) | CDP-1,2-didodecanoylglycerol + Glycerol 3-phosphate → CMP + H+ + Phosphatidylglycerophosphate (didodecanoyl, n-C12:0) | cytosol | 2.7.8.5 | g.23376.CDS.5860 or g.23376.CDS.1654 | -
PGPP120: phosphatidylglycerol phosphate phosphatase (n-C14:0) | H2O + Phosphatidylglycerophosphate (didodecanoyl, n-C12:0) → Phosphatidylglycerol (didodecanoyl, n-C12:0) + phosphate | cytosol | 3.1.3.27 | g.23376.CDS.5795 | -
PGSA140: Phosphatidylglycerol synthase (n-C14:0) | CDP-1,2-ditetradecanoylglycerol + Glycerol 3-phosphate → CMP + H+ + Phosphatidylglycerophosphate (ditetradecanoyl, n-C14:0) | cytosol | 2.7.8.5 | g.23376.CDS.1654 or g.23376.CDS.5860 | -
PGPP140: phosphatidylglycerol phosphate phosphatase (n-C14:0) | H2O + Phosphatidylglycerophosphate (ditetradecanoyl, n-C14:0) → Phosphatidylglycerol (ditetradecanoyl, n-C14:0) + phosphate | cytosol | 3.1.3.27 | g.23376.CDS.5795 | -
PGSA141: Phosphatidylglycerol synthase (n-C14:1) | CDP-1,2-ditetradec-7-enoylglycerol + Glycerol 3-phosphate → CMP + H+ + Phosphatidylglycerophosphate (ditetradec-7-enoyl, n-C14:1) | cytosol | 2.7.8.5 | g.23376.CDS.1654 or g.23376.CDS.5860 | -
PGPP141: phosphatidylglycerol phosphate phosphatase (n-C14:1) | H2O + Phosphatidylglycerophosphate (ditetradec-7-enoyl, n-C14:1) → Phosphatidylglycerol (ditetradec-7-enoyl, n-C14:1) + phosphate | cytosol | 3.1.3.27 | g.23376.CDS.5795 | -
PGSA160: Phosphatidylglycerol synthase (n-C16:0) | CDP-1,2-dihexadecanoylglycerol + Glycerol 3-phosphate → CMP + H+ + Phosphatidylglycerophosphate (dihexadecanoyl, n-C16:0) | cytosol | 2.7.8.5 | g.23376.CDS.5860 or g.23376.CDS.1654 | -
PGPP160: phosphatidylglycerol phosphate phosphatase (n-C16:0) | H2O + Phosphatidylglycerophosphate (dihexadecanoyl, n-C16:0) → Phosphatidylglycerol (dihexadecanoyl, n-C16:0) + phosphate | cytosol | 3.1.3.27 | g.23376.CDS.5795 | -
PGSA161: Phosphatidylglycerol synthase (n-C16:1) | CDP-1,2-dihexadec-9-enoylglycerol + Glycerol 3-phosphate → CMP + H+ + Phosphatidylglycerophosphate (dihexadec-9-enoyl, n-C16:1) | cytosol | 2.7.8.5 | g.23376.CDS.5860 or g.23376.CDS.1654 | -
PGPP161: phosphatidylglycerol phosphate phosphatase (n-C16:1) | H2O + Phosphatidylglycerophosphate (dihexadec-9-enoyl, n-C16:1) → Phosphatidylglycerol (dihexadec-9-enoyl, n-C16:1) + phosphate | cytosol | 3.1.3.27 | g.23376.CDS.5795 | -
PGSA181: Phosphatidylglycerol synthase (n-C18:1) | CDP-1,2-dioctadec-11-enoylglycerol + Glycerol 3-phosphate → CMP + H+ + Phosphatidylglycerophosphate (dioctadec-11-enoyl, n-C18:1) | cytosol | 2.7.8.5 | g.23376.CDS.1654 or g.23376.CDS.5860 | -
PGPP181: phosphatidylglycerol phosphate phosphatase (n-C18:1) | H2O + Phosphatidylglycerophosphate (dioctadec-11-enoyl, n-C18:1) → Phosphatidylglycerol (dioctadec-11-enoyl, n-C18:1) + phosphate | cytosol | 3.1.3.27 | g.23376.CDS.5795 | -
PGSAAI15: anteisopentadecanoyl-CDPdiacylglycerolsn-glycerol-3-phosphate 3-phosphatidyltransferase | CDP-1,2-dianteisopentadecanoylglycerol (12-methyl-tetradecanoyl, anteiso-C15) + Glycerol 3-phosphate → CMP + H+ + Phosphatidylglycerophosphate (12-methyl-tetradecanoyl, anteiso-C15) | cytosol | 2.7.8.5 | g.23376.CDS.1654 or g.23376.CDS.5860 | -
PGPPAI15: anteisopentadecanoyl-Phosphatidylglycerophosphate phosphohydrolase | H2O + Phosphatidylglycerophosphate (12-methyl-tetradecanoyl, anteiso-C15) → Phosphatidylglycerol (12-methyl-tetradecanoyl, anteiso-C15) + phosphate | cytosol | 3.1.3.27 | g.23376.CDS.5795 | -
PGSAI14: isotetradecanoyl-CDPdiacylglycerolsn-glycerol-3-phosphate 3-phosphatidyltransferase | CDP-1,2-diisotetradecanoylglycerol (12-methyl-tridecanoyl, iso-C14) + Glycerol 3-phosphate → CMP + H+ + Phosphatidylglycerophosphate (12-methyltridecanoyl, iso-C14) | cytosol | 2.7.8.5 | g.23376.CDS.5860 or g.23376.CDS.1654 | -
PGPPI14: isotetradecanoyl-Phosphatidylglycerophosphate phosphohydrolase | H2O + Phosphatidylglycerophosphate (12-methyltridecanoyl, iso-C14) → Phosphatidylglycerol (12-methyltridecanoyl, iso-C14) + phosphate | cytosol | 3.1.3.27 | g.23376.CDS.5795 | -
PGSAI15: isopentadecanoyl-CDPdiacylglycerolsn-glycerol-3-phosphate 3-phosphatidyltransferase | CDP-1,2-diisopentadecanoylglycerol (13-methyl-tetradecanoyl, iso-C15) + Glycerol 3-phosphate → CMP + H+ + Phosphatidylglycerophosphate (13-methyltetradecanoyl, iso-C15) | cytosol | 2.7.8.5 | g.23376.CDS.5860 or g.23376.CDS.1654 | -
PGPPI15: isopentadecanoyl-Phosphatidylglycerophosphate phosphohydrolase | H2O + Phosphatidylglycerophosphate (13-methyltetradecanoyl, iso-C15) → Phosphatidylglycerol (13-methyltetradecanoyl, iso-C15) + phosphate | cytosol | 3.1.3.27 | g.23376.CDS.5795 | -
PGSAI16: isohexadecanoyl-CDPdiacylglycerolsn-glycerol-3-phosphate 3-phosphatidyltransferase | CDP-1,2-diisohexadecanoylglycerol (14-methyl-pentadecanoyl, iso-C16) + Glycerol 3-phosphate → CMP + H+ + Phosphatidylglycerophosphate (14-methylpentadecanoyl, iso-C16) | cytosol | 2.7.8.5 | g.23376.CDS.1654 or g.23376.CDS.5860 | -